Pathway: Vitamin B6 metabolism - Campylobacter jejuni subsp. jejuni ICDCCJ07001
KEGG pathway cjn00750
Organism: Campylobacter jejuni subsp. jejuni ICDCCJ07001 (Prokaryotes > Bacteria > Campylobacterota > Campylobacter)
The steps and any description are KEGG's general ones. This genome's genes are matched to them by orthology.
Class: Metabolism > Metabolism of cofactors and vitamins

[Reactions]
  O-Phospho-4-hydroxy-L-threonine => 2-Amino-3-oxo-4-phosphonooxybutyrate. O-Phospho-4-hydroxy-L-threonine + NAD+ <=> 2-Amino-3-oxo-4-phosphonooxybutyrate + NADH + H+ (R05681, EC 1.1.1.262). Catalysed by 4-hydroxythreonine-4-phosphate dehydrogenase: ICDCCJ07001_1187.
  2-Amino-3-oxo-4-phosphonooxybutyrate => 3-Amino-2-oxopropyl phosphate. 2-Amino-3-oxo-4-phosphonooxybutyrate <=> 3-Amino-2-oxopropyl phosphate + CO2 (R07406, EC 1.1.1.262). Catalysed by 4-hydroxythreonine-4-phosphate dehydrogenase: ICDCCJ07001_1187.
  3-Amino-2-oxopropyl phosphate => Pyridoxine phosphate. 3-Amino-2-oxopropyl phosphate + 1-Deoxy-D-xylulose 5-phosphate <=> Pyridoxine phosphate + Orthophosphate + 2 H2O (R05838, EC 2.6.99.2). Catalysed by pyridoxine 5-phosphate synthase: ICDCCJ07001_1186.
  O-Phospho-4-hydroxy-L-threonine => 4-Hydroxy-L-threonine. O-Phospho-4-hydroxy-L-threonine + H2O <=> 4-Hydroxy-L-threonine + Orthophosphate (R05086, EC 4.2.3.1). Catalysed by threonine synthase: ICDCCJ07001_785.

[Compounds on the reference map, across all species]
Pyridoxal phosphate; L-Glutamine; D-Ribose 5-phosphate; D-Glyceraldehyde 3-phosphate; Succinate semialdehyde; Pyridoxal; Glycolaldehyde; D-Erythrose 4-phosphate; Pyridoxine; Pyridoxamine; Pyridoxine phosphate; Pyridoxamine phosphate; 4-Pyridoxate; 4-Pyridoxolactone; 2-(Acetamidomethylene)succinate; 3-Hydroxy-2-methylpyridine-5-carboxylate; 4-Phospho-D-erythronate; 2-(Hydroxymethyl)-4-oxobutanoate; 3-Hydroxy-2-methylpyridine-4,5-dicarboxylate; 2-(Hydroxymethyl)-3-(acetamidomethylene)succinate; 3-Hydroxy-4-hydroxymethyl-2-methylpyridine-5-carboxylate; 2-Methyl-3-hydroxy-5-formylpyridine-4-carboxylate; Isopyridoxal; 5-Pyridoxolactone; 2-Oxo-3-hydroxy-4-phosphobutanoate; O-Phospho-4-hydroxy-L-threonine; 4-Hydroxy-L-threonine; 2-Amino-3-oxo-4-phosphonooxybutyrate; 3-Amino-2-oxopropyl phosphate

[Related pathways]
  Glycolysis / Gluconeogenesis; Pentose phosphate pathway; Glyoxylate and dicarboxylate metabolism; Butanoate metabolism; Thiamine metabolism
